One subsystem of The Consensus Genome-Scale Metabolic Model of Yeast (vttresearch/Comp2GPR), a genome-scale metabolic model of Saccharomyces cerevisiae S288C: 12 reactions and 17 genes.

1. 3-hexaprenyl-4,5-dihydroxybenzoate hydroxylase
   3-hexaprenyl-4-hydroxybenzoic acid + 0.5 oxygen → 3-hexaprenyl-4,5-dihydroxybenzoic acid  (cytoplasm)
   Genes: (NFS1 and ACP1 and ISU1 and YFH1 and YAH1 and ISD11) or ARH1
   Evidence: PMID 15792955

2. 4-hydroxybenzoate formation
   4-hydroxybenzoyl-CoA + H2O → 4-hydroxybenzoate + coenzyme A + H+  (mitochondrion)
   Evidence: PMID 11583838

3. hydroxybenzoate octaprenyltransferase, EC 2.5.1.39
   4-hydroxybenzoate + hexaprenyl diphosphate → 3-hexaprenyl-4-hydroxybenzoic acid + diphosphate  (mitochondrion)
   Genes: COQ2

4. geranylgeranyltranstransferase
   geranylgeranyl diphosphate + isopentenyl diphosphate → diphosphate + pentaprenyl diphosphate  (cytoplasm)
   Evidence: PMID 15792955

5. S-adenosyl-L-methionine:3-hexaprenyl-4,5-dihydroxylate O-methyltransferase, EC 1.14.13.-, 2.1.1.114, 2.1.1.201, 2.1.1.64, 2.7.-.-
   3-hexaprenyl-4,5-dihydroxybenzoic acid + S-adenosyl-L-methionine → 3-hexaprenyl-4-hydroxy-5-methoxybenzoic acid + H+ + S-adenosyl-L-homocysteine  (mitochondrion)
   Genes: COQ4 and COQ3 and CAT5 and COQ5 and COQ6 and COQ9
   Evidence: PMID 15792955

6. 3-hexaprenyl-4-hydroxy-5-methoxybenzoate decarboxylase
   3-hexaprenyl-4-hydroxy-5-methoxybenzoic acid + H+ → 2-hexaprenyl-6-methoxyphenol + carbon dioxide  (mitochondrion)
   Genes: PAD1 and FDC1
   Evidence: PMID 15792955

7. 2-hexaprenyl-6-methoxyphenol monooxygenase, EC 1.14.13.-, 2.1.1.114, 2.1.1.201, 2.1.1.64, 2.7.-.-
   2-hexaprenyl-6-methoxyphenol + oxygen → 2-hexaprenyl-6-methoxy-1,4-benzoquinone + H2O  (mitochondrion)
   Genes: COQ4 and COQ3 and CAT5 and COQ5 and COQ6 and COQ9
   Evidence: PMID 15792955

8. 2-hexaprenyl-6-methoxy-1,4-benzoquinone methyltransferase, EC 1.14.13.-, 2.1.1.114, 2.1.1.201, 2.1.1.64, 2.7.-.-
   2-hexaprenyl-6-methoxy-1,4-benzoquinone + S-adenosyl-L-methionine → 2-hexaprenyl-6-methoxy-3-methyl-1,4-benzoquinone + H+ + S-adenosyl-L-homocysteine  (mitochondrion)
   Genes: COQ4 and COQ3 and CAT5 and COQ5 and COQ6 and COQ9
   Evidence: PMID 15792955

9. quinone oxidoreductase, EC 1.14.13.-, 2.1.1.114, 2.1.1.201, 2.1.1.64, 2.7.-.-
   2-hexaprenyl-6-methoxy-3-methyl-1,4-benzoquinone + H+ + NADH + oxygen → 2-hexaprenyl-5-hydroxy-6-methoxy-3-methyl-1,4-benzoquinone + H2O + NAD  (mitochondrion)
   Genes: COQ4 and COQ3 and COQ5 and COQ6 and COQ9

10. hexaprenyldihydroxybenzoate methyltransferase, EC 1.14.13.-, 2.1.1.114, 2.1.1.201, 2.1.1.64, 2.7.-.-
   2-hexaprenyl-5-hydroxy-6-methoxy-3-methyl-1,4-benzoquinone + H+ + S-adenosyl-L-methionine → S-adenosyl-L-homocysteine + ubiquinol-6  (mitochondrion)
   Genes: COQ4 and COQ3 and CAT5 and COQ5 and COQ6 and COQ9

11. chorismate pyruvate lyase
   chorismate → 4-hydroxybenzoate + pyruvate  (cytoplasm)

12. NADPH2:quinone oxidoreductase, EC 1.6.5.5
   H+ + NADPH + 2 quinone ⇌ NADP(+) + 2 1,4-benzosemiquinone  (cytoplasm)
   Genes: ZTA1
   Note: added after new annotation (PR #142)

Genes: COQ4, COQ3, CAT5, COQ5, COQ6, COQ9, NFS1, ACP1, ISU1, YFH1, YAH1, ISD11, ARH1, PAD1, FDC1, COQ2, ZTA1

Subsystem: Ubiquinone and other terpenoid-quinone biosynthesis